De Novo Triacylglycerol Biosynthesis TG(a-21:0/15:0/17:0) (SMP0037987, PW038891)

Organism: Homo sapiens
Category: Metabolite Pathway / Metabolic

Description
A triglyceride (TG, triacylglycerol, TAG, or triacylglyceride) is an ester derived from glycerol and three fatty acids. Triglycerides are the main constituents of body fat in humans and other animals, as well as vegetable fat. They are also present in the blood to enable the bidirectional transference of adipose fat and blood glucose from the liver, and are a major component of human skin oils. (Wikipedia) De novo biosynthesis of triglycerides is also known as the phosphatidic acid pathway, and it is mainly associated with the liver and adipose tissue. All membrane-localized enzymes are coloured dark green in the image. First, dihydroxyacetone phosphate (or glycerone phosphate) from glycolysis is used by the cytosolic enzyme glycerol-3-phosphate dehydrogenase [NAD(+)] to synthesize sn-glycerol 3-phosphate. Second, the mitochondrial outer membrane enzyme glycerol-3-phosphate acyltransferase esterifies an acyl-group to the sn-1 position of sn-glycerol 3-phosphate to form 1-acyl-sn-glycerol 3-phosphate (lysophosphatidic acid or LPA). The next three steps are localized to the endoplasmic reticulum membrane. The enzyme 1-acyl-sn-glycerol-3-phosphate acyltransferase converts LPA into phosphatidic acid (1,2-diacyl-sn-glycerol 3-phosphate) by esterifying an acyl-group to the sn-2 position of the glycerol backbone. Next, magnesium-dependent phosphatidate phosphatase catalyzes the conversion of phosphatidic acid into diacylglycerol. Last, the enzyme diacylglycerol O-acyltransferase synthesizes triacylglycerol from diacylglycerol and a fatty acyl-CoA.

Reactions and transport
1. NADH + Dihydroxyacetone phosphate + Hydrogen Ion => NAD + Glycerol 3-phosphate; catalyst: Glycerol-3-phosphate dehydrogenase [NAD(+)], cytoplasmic (GPD1)
2. Anteisoheneicosanoyl-CoA + Glycerol 3-phosphate => Coenzyme A + LPA(a-21:0/0:0); catalyst: Glycerol-3-phosphate acyltransferase 1, mitochondrial (GPAM)
3. Pentadecanoyl-CoA + LPA(a-21:0/0:0) => Coenzyme A + PA(a-21:0/15:0); catalyst: 1-acyl-sn-glycerol-3-phosphate acyltransferase alpha (AGPAT1)
4. Water + PA(a-21:0/15:0) => DG(a-21:0/15:0/0:0) + Phosphate; catalyst: Phosphatidate phosphatase LPIN1 (LPIN1)
5. DG(a-21:0/15:0/0:0) + Heptadecanoyl-CoA => Coenzyme A + TG(a-21:0/15:0/17:0); catalyst: Diacylglycerol O-acyltransferase 1 (DGAT1)

Linked pathways
Glycolysis via Dihydroxyacetone phosphate

Proteins
Glycerol-3-phosphate acyltransferase 1, mitochondrial (GPAM, Q9HCL2); Glycerol-3-phosphate dehydrogenase [NAD(+)], cytoplasmic (GPD1, P21695); 1-acyl-sn-glycerol-3-phosphate acyltransferase alpha (AGPAT1, Q99943); Diacylglycerol O-acyltransferase 1 (DGAT1, O75907); Phosphatidate phosphatase LPIN1 (LPIN1, Q14693)

Metabolites
Anteisoheneicosanoyl-CoA; Coenzyme A; DG(a-21:0/15:0/0:0); Dihydroxyacetone phosphate; Glycerol 3-phosphate; Heptadecanoyl-CoA; Hydrogen Ion; LPA(a-21:0/0:0); NAD; NADH; PA(a-21:0/15:0); Pentadecanoyl-CoA; Phosphate; TG(a-21:0/15:0/17:0); Water

References
PMID 18238778, PMID 21873652, PMID 16214399, PMID 8944226, PMID 24549054, PMID 7772607, PMID 14702039, PMID 17974005